One subsystem of AGORA2 Staphylococcus aureus M0351, a genome-scale metabolic model of Staphylococcus aureus M0351, version 2.01: 22 reactions and 23 genes.

1. aspartate kinase, irreversible
   L-aspartate + ATP → 4-Phospho-L-aspartate + ADP  (cytosol)
   Genes: 1158524.3.1274.peg or 1158524.3.1338.peg

2. aspartate-semialdehyde dehydrogenase, EC 1.2.1.11
   L-Aspartate 4-semialdehyde + Nicotinamide adenine dinucleotide phosphate + hydrogenphosphate ⇌ 4-Phospho-L-aspartate + proton + Nicotinamide adenine dinucleotide phosphate - reduced  (cytosol)
   Genes: 1158524.3.1339_2.peg
   MetaNetX MNXR832

3. choline dehydrogenase, EC 1.1.1.-, 1.1.1.1
   Choline + Nicotinamide adenine dinucleotide → betaine aldehyde + proton + Nicotinamide adenine dinucleotide - reduced  (cytosol)
   Genes: UGW_RS16935
   Rhea 33054; KEGG R08557; MetaNetX MNXR96697

4. betaine-aldehyde dehydrogenase, EC 1.2.1.8
   betaine aldehyde + Water + Nicotinamide adenine dinucleotide → glycine betaine + 2 proton + Nicotinamide adenine dinucleotide - reduced  (cytosol)
   Genes: UGW_RS16940
   Rhea 15308; KEGG R02565; MetaNetX MNXR96237

5. betaine-aldehyde dehydrogenase, EC 1.2.1.8
   betaine aldehyde + Water + Nicotinamide adenine dinucleotide phosphate → glycine betaine + 2 proton + Nicotinamide adenine dinucleotide phosphate - reduced  (cytosol)
   Genes: UGW_RS16940
   Rhea 30070; KEGG R02566; MetaNetX MNXR96238

6. glycerate dehydrogenase, EC 1.1.1.29
   proton + 3-hydroxypyruvate + Nicotinamide adenine dinucleotide - reduced ⇌ D-glycerate + Nicotinamide adenine dinucleotide  (cytosol)
   Genes: UGW_RS08500 or UGW_RS15430
   MetaNetX MNXR2769

7. Glycerate dehydrogenase (NADP), EC 1.1.1.79, 1.1.1.81
   proton + 3-hydroxypyruvate + Nicotinamide adenine dinucleotide phosphate - reduced ⇌ D-glycerate + Nicotinamide adenine dinucleotide phosphate  (cytosol)
   Genes: UGW_RS08500 or UGW_RS15430
   MetaNetX MNXR3016

8. homoserine dehydrogenase (NADH), EC 1.1.1.3
   L-homoserine + Nicotinamide adenine dinucleotide ⇌ L-Aspartate 4-semialdehyde + proton + Nicotinamide adenine dinucleotide - reduced  (cytosol)
   Genes: 1158524.3.1275.peg
   MetaNetX MNXR3044

9. homoserine dehydrogenase (NADPH), EC 1.1.1.3
   L-homoserine + Nicotinamide adenine dinucleotide phosphate ⇌ L-Aspartate 4-semialdehyde + proton + Nicotinamide adenine dinucleotide phosphate - reduced  (cytosol)
   Genes: 1158524.3.1275.peg
   MetaNetX MNXR3045

10. homoserine kinase, EC 2.7.1.39
   ATP + L-homoserine → ADP + proton + O-phosphonato-L-homoserine(2-)  (cytosol)
   Genes: 1158524.3.1277_6.peg
   Rhea 13988; KEGG R01771; MetaNetX MNXR100737

11. Threonine Synthase, EC 4.2.3.1
   Water + O-phosphonato-L-homoserine(2-) → hydrogenphosphate + L-threonine  (cytosol)
   Genes: 1158524.3.1276.peg
   KEGG R01466; MetaNetX MNXR104846

12. Threonine aldolase
   L-threonine → Acetaldehyde + Glycine  (cytosol)
   Genes: 1158524.3.1263.peg

13. glycine-cleavage complex, EC 1.4.4.2
   Glycine + proton + Lipoylprotein → S-Aminomethyldihydrolipoylprotein + Carbon dioxide  (cytosol)
   Genes: UGW_RS11465 or UGW_RS11470
   MetaNetX MNXR55549

14. glycine cleavage complex, EC 2.1.2.10
   S-Aminomethyldihydrolipoylprotein + 5,6,7,8-Tetrahydrofolate → Dihydrolipolprotein + 5,10-Methylenetetrahydrofolate + Ammonium  (cytosol)
   Genes: UGW_RS11475 and UGW_RS08010
   MetaNetX MNXR82977

15. glycine-cleavage complex, EC 1.8.1.4
   Dihydrolipolprotein + Nicotinamide adenine dinucleotide → proton + Lipoylprotein + Nicotinamide adenine dinucleotide - reduced  (cytosol)
   Genes: (UGW_RS08010 and unknown gene) or (UGW_RS11470 and UGW_RS08010 and UGW_RS11465)
   MetaNetX MNXR2572

16. Glycine Hydroxymethyltransferase, Reversible, EC 2.1.2.1
   L-serine + 5,6,7,8-Tetrahydrofolate ⇌ Glycine + Water + 5,10-Methylenetetrahydrofolate  (cytosol)
   Genes: 1158524.3.2065.peg
   Rhea 15484; KEGG R00945; MetaNetX MNXR100142

17. glycine C-acetyltransferase irreversible
   Acetyl-CoA + Glycine → L-2-amino-3-oxobutanoic acid + Coenzyme A  (cytosol)
   Genes: 1158524.3.522_4.peg

18. L-threonine dehydrogenase, EC 1.1.1.103
   Nicotinamide adenine dinucleotide + L-threonine → L-2-amino-3-oxobutanoic acid + proton + Nicotinamide adenine dinucleotide - reduced  (cytosol)
   Genes: 1158524.3.525.peg
   MetaNetX MNXR69968

19. L-Threonine Deaminase, EC 4.3.1.19
   L-threonine → 2-Oxobutanoate + Ammonium  (cytosol)
   Genes: 1158524.3.1381_2.peg or 1158524.3.2013_3.peg
   KEGG R00996; MetaNetX MNXR104714

20. 3-Phospho-D-glycerateNAD+ 2-oxidoreductase, EC 1.1.1.95
   3-Phospho-D-glycerate + Nicotinamide adenine dinucleotide ⇌ 3-phosphonatooxypyruvate(3-) + proton + Nicotinamide adenine dinucleotide - reduced  (cytosol)
   Genes: UGW_RS12375
   MetaNetX MNXR4184

21. Phosphoserine Transaminase, EC 2.6.1.52
   3-phosphonatooxypyruvate(3-) + L-glutamate → 2-Oxoglutarate + O-Phospho-L-serine  (cytosol)
   Genes: 1158524.3.1665_3.peg
   Rhea 14332; KEGG R04173; MetaNetX MNXR103225

22. Phosphoserine Phosphatase (L-Serine), EC 3.1.3.3
   Water + O-Phospho-L-serine → hydrogenphosphate + L-serine  (cytosol)
   Genes: 1158524.3.1667_4.peg
   Rhea 21211; KEGG R00582; MetaNetX MNXR103260

Genes: 1158524.3.1339_2.peg, 1158524.3.1274.peg, 1158524.3.1338.peg, UGW_RS16940, UGW_RS16935, UGW_RS11465, UGW_RS11470, UGW_RS11475, UGW_RS08010, 1158524.3.2065.peg, 1158524.3.522_4.peg, UGW_RS08500, UGW_RS15430, 1158524.3.1275.peg, 1158524.3.1277_6.peg, UGW_RS12375, 1158524.3.1665_3.peg, 1158524.3.1667_4.peg, 1158524.3.1263.peg, 1158524.3.525.peg, 1158524.3.1381_2.peg, 1158524.3.2013_3.peg, 1158524.3.1276.peg

Subsystem: Glycine, serine, alanine, and threonine metabolism